Styrene degradation - Shewanella sp. YLB-09
KEGG pathway shey00643
Organism: Shewanella sp. YLB-09 (Prokaryotes > Bacteria > other Gammaproteobacteria > Shewanella)
The steps and any description are KEGG's general ones. This genome's genes are matched to them by orthology.
Only part of this genome's gene assignments is listed here.
Class: Metabolism > Xenobiotics biodegradation and metabolism

## Reactions
- 4-Maleylacetoacetate <=> 4-Fumarylacetoacetate (R03181, EC 5.2.1.2). Catalysed by maleylacetoacetate isomerase: maiA (FS418_17045).
